Naphthalene degradation - Rhizobium rhizogenes K599
KEGG pathway aro00626
Organism: Rhizobium rhizogenes K599 (Prokaryotes > Bacteria > Alphaproteobacteria > Rhizobium)
The steps and any description are KEGG's general ones. This genome's genes are matched to them by orthology.
Class: Metabolism > Xenobiotics biodegradation and metabolism

[Reactions]
  1-Hydroxymethylnaphthalene => 1-Naphthaldehyde. 1-Hydroxymethylnaphthalene + NAD+ <=> 1-Naphthaldehyde + NADH + H+ (R06917, EC 1.1.1.1). Catalysed by S-(hydroxymethyl)glutathione dehydrogenase / alcohol dehydrogenase: B0909_04670; alcohol dehydrogenase, propanol-preferring: adhP (B0909_10375).
  (2-Naphthyl)methanol => 2-Naphthaldehyde. (2-Naphthyl)methanol + NAD+ <=> 2-Naphthaldehyde + NADH + H+ (R06927, EC 1.1.1.1). Catalysed by S-(hydroxymethyl)glutathione dehydrogenase / alcohol dehydrogenase: B0909_04670; alcohol dehydrogenase, propanol-preferring: adhP.
